One subsystem of Pseudomonas_E_sp_S8_bc07_testmultiplegenomes (TheMEMOLab/SalmonMicrobialGenomeAtlas_SMGA), a genome-scale metabolic model of an organism or community that the file does not name: 72 reactions and 72 genes.
The model file names no subsystems; reactions are grouped by the subsystem or pathway that their identifiers have in BiGG, VMH, KEGG or MetaCyc, so a group may be only a fragment of its pathway.

1. ATP diphosphohydrolase diphosphate forming, EC 3.6.1.8
   ATP + H2O => 2 H+ + Diphosphate + AMP  (cytosol)
   Genes: Pseudomonas_E_sp._S8_bc07__testmultiplegenomes.RAST.CDS.6396 or Pseudomonas_E_sp._S8_bc07__testmultiplegenomes.RAST.CDS.1582

2. ATP diphosphate lyase cyclizing 3 5 cyclic AMP forming, EC 4.6.1.1
   ATP => H+ + Diphosphate + CAMP  (cytosol)
   Genes: Pseudomonas_E_sp._S8_bc07__testmultiplegenomes.RAST.CDS.4778

3. adenosine 3 5 phosphate 5 nucleotidohydrolase, EC 3.1.4.17, 3.1.4.53
   H2O + CAMP <=> H+ + AMP  (cytosol)
   Genes: Pseudomonas_E_sp._S8_bc07__testmultiplegenomes.RAST.CDS.3895

4. P1 P4 bis5 adenosyl tetraphosphate nucleotidebisphosphohydrolase, EC 3.6.1.41
   H2O + P1,P4-Bis(5'-adenosyl) tetraphosphate => 2 ADP  (cytosol)
   Genes: Pseudomonas_E_sp._S8_bc07__testmultiplegenomes.RAST.CDS.5169

5. ATP AMP phosphotransferase, EC 2.7.4.3
   ATP + H+ + AMP <=> 2 ADP  (cytosol)
   Genes: Pseudomonas_E_sp._S8_bc07__testmultiplegenomes.RAST.CDS.3253

6. ATP carbamate phosphotransferase, EC 2.7.2.2
   ATP + CO2 + Ammonium <=> 2 H+ + ADP + Carbamoyl phosphate  (cytosol)
   Genes: Pseudomonas_E_sp._S8_bc07__testmultiplegenomes.RAST.CDS.6075 or Pseudomonas_E_sp._S8_bc07__testmultiplegenomes.RAST.CDS.6076

7. AMP phosphoribohydrolase, EC 3.2.2.4
   H2O + AMP <=> Alpha-D-Ribose 5-phosphate + Adenine  (cytosol)
   Genes: Pseudomonas_E_sp._S8_bc07__testmultiplegenomes.RAST.CDS.5394

8. AMP diphosphate phospho D ribosyltransferase, EC 2.4.2.7, 2.4.2.8
   Adenine + 5-Phospho-alpha-D-ribose 1-diphosphate => H+ + Diphosphate + AMP  (cytosol)
   Genes: Pseudomonas_E_sp._S8_bc07__testmultiplegenomes.RAST.CDS.2357

9. Adenosine 5 monophosphate phosphohydrolase, EC 3.1.3.5
   H2O + AMP => Phosphate + Adenosine  (cytosol)
   Genes: Pseudomonas_E_sp._S8_bc07__testmultiplegenomes.RAST.CDS.4151 or Pseudomonas_E_sp._S8_bc07__testmultiplegenomes.RAST.CDS.3181 or Pseudomonas_E_sp._S8_bc07__testmultiplegenomes.RAST.CDS.6670

10. Adenosine aminohydrolase, EC 3.5.4.4
   H2O + H+ + Adenosine => Ammonium + Inosine  (cytosol)
   Genes: Pseudomonas_E_sp._S8_bc07__testmultiplegenomes.RAST.CDS.3690

11. Inosine ribohydrolase, EC 3.2.2.1, 3.2.2.2, 3.2.2.8
   H2O + Inosine <=> D-Ribose + Hypoxanthine  (cytosol)
   Genes: Pseudomonas_E_sp._S8_bc07__testmultiplegenomes.RAST.CDS.2136

12. IMP diphosphate phospho D ribosyltransferase, EC 2.4.2.8
   5-Phospho-alpha-D-ribose 1-diphosphate + Hypoxanthine => H+ + Diphosphate + IMP  (cytosol)
   Genes: Pseudomonas_E_sp._S8_bc07__testmultiplegenomes.RAST.CDS.5643

13. Inosine 5 monophosphate phosphohydrolase, EC 3.1.3.5, 3.1.3.99
   H2O + IMP => Phosphate + Inosine  (cytosol)
   Genes: Pseudomonas_E_sp._S8_bc07__testmultiplegenomes.RAST.CDS.3181 or Pseudomonas_E_sp._S8_bc07__testmultiplegenomes.RAST.CDS.6670 or (Pseudomonas_E_sp._S8_bc07__testmultiplegenomes.RAST.CDS.3181 or Pseudomonas_E_sp._S8_bc07__testmultiplegenomes.RAST.CDS.1741 or Pseudomonas_E_sp._S8_bc07__testmultiplegenomes.RAST.CDS.4809)

14. IMP 1 2 hydrolase decyclizing, EC 2.1.2.3, 3.5.4.10
   H2O + IMP <=> 5-Formamido-1-(5-phospho-D-ribosyl)imidazole-4-carboxamide  (cytosol)
   Genes: Pseudomonas_E_sp._S8_bc07__testmultiplegenomes.RAST.CDS.3757

15. 10 Formyltetrahydrofolate 5 phosphoribosyl 5 amino 4 imidazolecarboxamide formyltransferase, EC 2.1.2.3
   10-Formyltetrahydrofolate + 5-Amino-1-(5-Phospho-D-ribosyl)imidazole-4-carboxamide <=> 5,6,7,8-Tetrahydrofolate + 5-Formamido-1-(5-phospho-D-ribosyl)imidazole-4-carboxamide  (cytosol)
   Genes: Pseudomonas_E_sp._S8_bc07__testmultiplegenomes.RAST.CDS.3757

16. 10 Formyltetrahydrofolate 5 phosphoribosylglycinamide formyltransferase, EC 2.1.2.2
   10-Formyltetrahydrofolate + N1-(5-Phospho-D-ribosyl)glycinamide <=> H+ + 5,6,7,8-Tetrahydrofolate + N2-Formyl-N1-(5-phospho-D-ribosyl)glycinamide  (cytosol)
   Genes: Pseudomonas_E_sp._S8_bc07__testmultiplegenomes.RAST.CDS.6766

17. 5 Phosphoribosylformylglycinamide L glutamine amido ligase ADP forming, EC 6.3.5.3
   ATP + H2O + L-Glutamine + N2-Formyl-N1-(5-phospho-D-ribosyl)glycinamide => H+ + ADP + Phosphate + L-Glutamate + 2-(Formamido)-N1-(5-phospho-D-ribosyl)acetamidine  (cytosol)
   Genes: (Pseudomonas_E_sp._S8_bc07__testmultiplegenomes.RAST.CDS.3332 or Pseudomonas_E_sp._S8_bc07__testmultiplegenomes.RAST.CDS.3331) and (Pseudomonas_E_sp._S8_bc07__testmultiplegenomes.RAST.CDS.3332 or Pseudomonas_E_sp._S8_bc07__testmultiplegenomes.RAST.CDS.3331)

18. 2 Formamido N1 5 phosphoribosylacetamidine cyclo ligase ADP forming, EC 6.3.3.1
   ATP + 2-(Formamido)-N1-(5-phospho-D-ribosyl)acetamidine => H+ + ADP + Phosphate + 5-amino-1-(5-phospho-D-ribosyl)imidazole  (cytosol)
   Genes: Pseudomonas_E_sp._S8_bc07__testmultiplegenomes.RAST.CDS.6767

19. 5 amino 1 5 phospho D ribosylimidazole carbon dioxide ligase ADP forming, EC 6.3.4.18
   ATP + Bicarbonate + 5-amino-1-(5-phospho-D-ribosyl)imidazole => H+ + ADP + Phosphate + 5-phosphoribosyl-5-carboxyaminoimidazole  (cytosol)
   Genes: Pseudomonas_E_sp._S8_bc07__testmultiplegenomes.RAST.CDS.4635

20. 5 carboxyamino 1 5 phospho D ribosylimidazole carboxymutase, EC 5.4.99.18
   5-phosphoribosyl-5-carboxyaminoimidazole <=> 5-amino-1-(5-phospho-D-ribosyl)imidazole-4-carboxylate  (cytosol)
   Genes: Pseudomonas_E_sp._S8_bc07__testmultiplegenomes.RAST.CDS.4634

21. 1 5 Phosphoribosyl 5 amino 4 carboxyimidazole L aspartate ligase ADP forming, EC 6.3.2.6
   ATP + L-Aspartate + 5-amino-1-(5-phospho-D-ribosyl)imidazole-4-carboxylate => H+ + ADP + Phosphate + (S)-2-[5-Amino-1-(5-phospho-D-ribosyl)imidazole-4-carboxamido]succinate  (cytosol)
   Genes: Pseudomonas_E_sp._S8_bc07__testmultiplegenomes.RAST.CDS.2911

22. 1 5 Phosphoribosyl 5 amino 4 N succinocarboxamide imidazole AMP lyase, EC 4.3.2.2
   (S)-2-[5-Amino-1-(5-phospho-D-ribosyl)imidazole-4-carboxamido]succinate <=> H+ + Fumarate + 5-Amino-1-(5-Phospho-D-ribosyl)imidazole-4-carboxamide  (cytosol)
   Genes: Pseudomonas_E_sp._S8_bc07__testmultiplegenomes.RAST.CDS.312

23. 1 5 Phosphoribosyl 5 amino 4 imidazolecarboxamide pyrophosphate phosphoribosyltransferase, EC 2.4.2.7
   H+ + Diphosphate + 5-Amino-1-(5-Phospho-D-ribosyl)imidazole-4-carboxamide <=> 5-Phospho-alpha-D-ribose 1-diphosphate + 5a4icamide  (cytosol)
   Genes: Pseudomonas_E_sp._S8_bc07__testmultiplegenomes.RAST.CDS.2357

24. 5 phosphoribosylamine diphosphate phospho alpha D ribosyltransferase glutamate amidating, EC 2.4.2.14
   H2O + L-Glutamine + 5-Phospho-alpha-D-ribose 1-diphosphate => H+ + Diphosphate + L-Glutamate + 5-Phospho-beta-D-ribosylamine  (cytosol)
   Genes: Pseudomonas_E_sp._S8_bc07__testmultiplegenomes.RAST.CDS.2238

25. 5 Phospho D ribosylamine glycine ligase ADP forming, EC 6.3.4.13
   ATP + Glycine + 5-Phospho-beta-D-ribosylamine => H+ + ADP + Phosphate + N1-(5-Phospho-D-ribosyl)glycinamide  (cytosol)
   Genes: Pseudomonas_E_sp._S8_bc07__testmultiplegenomes.RAST.CDS.3758

26. GMP diphosphate 5 phospho alpha D ribosyltransferase, EC 2.4.2.22, 2.4.2.7, 2.4.2.8
   5-Phospho-alpha-D-ribose 1-diphosphate + Guanine => H+ + Diphosphate + GMP  (cytosol)
   Genes: Pseudomonas_E_sp._S8_bc07__testmultiplegenomes.RAST.CDS.5643

27. ATP GMP phosphotransferase, EC 2.7.4.8
   ATP + H+ + GMP <=> ADP + GDP  (cytosol)
   Genes: Pseudomonas_E_sp._S8_bc07__testmultiplegenomes.RAST.CDS.4706

28. Guanosine 5 monophosphate phosphohydrolase, EC 3.1.3.5
   H2O + GMP => Phosphate + Guanosine  (cytosol)
   Genes: Pseudomonas_E_sp._S8_bc07__testmultiplegenomes.RAST.CDS.3181 or Pseudomonas_E_sp._S8_bc07__testmultiplegenomes.RAST.CDS.6670 or (Pseudomonas_E_sp._S8_bc07__testmultiplegenomes.RAST.CDS.1741 or Pseudomonas_E_sp._S8_bc07__testmultiplegenomes.RAST.CDS.3181 or Pseudomonas_E_sp._S8_bc07__testmultiplegenomes.RAST.CDS.4809)

29. Guanosine ribohydrolase, EC 3.2.2.1, 3.2.2.8
   H2O + Guanosine <=> D-Ribose + Guanine  (cytosol)
   Genes: Pseudomonas_E_sp._S8_bc07__testmultiplegenomes.RAST.CDS.2136

30. Guanine aminohydrolase, EC 3.5.4.3
   H2O + H+ + Guanine => Ammonium + Xanthine  (cytosol)
   Genes: Pseudomonas_E_sp._S8_bc07__testmultiplegenomes.RAST.CDS.3685 or Pseudomonas_E_sp._S8_bc07__testmultiplegenomes.RAST.CDS.2379

31. hypoxanthine NAD plus oxidoreductase, EC 1.17.1.4
   H2O + NAD+ + Hypoxanthine <=> H+ + NADH + Xanthine  (cytosol)
   Genes: Pseudomonas_E_sp._S8_bc07__testmultiplegenomes.RAST.CDS.2376 or Pseudomonas_E_sp._S8_bc07__testmultiplegenomes.RAST.CDS.1917 or Pseudomonas_E_sp._S8_bc07__testmultiplegenomes.RAST.CDS.2375 or Pseudomonas_E_sp._S8_bc07__testmultiplegenomes.RAST.CDS.2375

32. xanthine NAD plus oxidoreductase, EC 1.1.1.204, 1.17.1.4
   H2O + NAD+ + Xanthine => H+ + NADH + Urate  (cytosol)
   Genes: Pseudomonas_E_sp._S8_bc07__testmultiplegenomes.RAST.CDS.1917 or (Pseudomonas_E_sp._S8_bc07__testmultiplegenomes.RAST.CDS.2375 and Pseudomonas_E_sp._S8_bc07__testmultiplegenomes.RAST.CDS.2375 and Pseudomonas_E_sp._S8_bc07__testmultiplegenomes.RAST.CDS.2376)

33. XMP pyrophosphate phosphoribosyltransferase, EC 2.4.2.22, 2.4.2.8
   5-Phospho-alpha-D-ribose 1-diphosphate + Xanthine => H+ + Diphosphate + Xanthosine 5'-phosphate  (cytosol)
   Genes: Pseudomonas_E_sp._S8_bc07__testmultiplegenomes.RAST.CDS.4750

34. IMP NAD plus oxidoreductase, EC 1.1.1.205
   H2O + NAD+ + IMP <=> H+ + NADH + Xanthosine 5'-phosphate  (cytosol)
   Genes: Pseudomonas_E_sp._S8_bc07__testmultiplegenomes.RAST.CDS.5846

35. Xanthosine 5 phosphate L glutamine amido ligase AMP forming, EC 6.3.5.2
   ATP + H2O + L-Glutamine + Xanthosine 5'-phosphate => 3 H+ + Diphosphate + AMP + L-Glutamate + GMP  (cytosol)
   Genes: Pseudomonas_E_sp._S8_bc07__testmultiplegenomes.RAST.CDS.5847 or Pseudomonas_E_sp._S8_bc07__testmultiplegenomes.RAST.CDS.5847

36. Xanthosine 5 phosphate phosphohydrolase, EC 3.1.3.5
   H2O + Xanthosine 5'-phosphate => Phosphate + Xanthosine  (cytosol)
   Genes: Pseudomonas_E_sp._S8_bc07__testmultiplegenomes.RAST.CDS.3181 or Pseudomonas_E_sp._S8_bc07__testmultiplegenomes.RAST.CDS.6670 or (Pseudomonas_E_sp._S8_bc07__testmultiplegenomes.RAST.CDS.3181 or Pseudomonas_E_sp._S8_bc07__testmultiplegenomes.RAST.CDS.1741 or Pseudomonas_E_sp._S8_bc07__testmultiplegenomes.RAST.CDS.4809)

37. Xanthosine ribohydrolase, EC 3.2.2.1, 3.2.2.8
   H2O + Xanthosine <=> D-Ribose + Xanthine  (cytosol)
   Genes: Pseudomonas_E_sp._S8_bc07__testmultiplegenomes.RAST.CDS.2136

38. N6 1 2 dicarboxyethylAMP AMP lyase fumarate forming, EC 4.3.2.2
   N6-(1,2-Dicarboxyethyl)-AMP <=> AMP + Fumarate  (cytosol)
   Genes: Pseudomonas_E_sp._S8_bc07__testmultiplegenomes.RAST.CDS.312 or Pseudomonas_E_sp._S8_bc07__testmultiplegenomes.RAST.CDS.312

39. IMP L aspartate ligase GDP forming, EC 6.3.4.4
   GTP + L-Aspartate + IMP => 2 H+ + Phosphate + GDP + N6-(1,2-Dicarboxyethyl)-AMP  (cytosol)
   Genes: Pseudomonas_E_sp._S8_bc07__testmultiplegenomes.RAST.CDS.3858 or Pseudomonas_E_sp._S8_bc07__testmultiplegenomes.RAST.CDS.3859

40. GDP phosphohydrolase, EC 3.6.1.42, 3.6.1.5, 3.6.1.6
   H2O + GDP => 2 H+ + Phosphate + GMP  (cytosol)
   Genes: Pseudomonas_E_sp._S8_bc07__testmultiplegenomes.RAST.CDS.4105

41. ATP GDP phosphotransferase, EC 2.7.4.6
   ATP + GDP <=> ADP + GTP  (cytosol)
   Genes: Pseudomonas_E_sp._S8_bc07__testmultiplegenomes.RAST.CDS.5828

42. GTP phosphohydrolase, EC 3.6.1.15, 3.6.1.5, 3.6.5.1
   H2O + GTP => H+ + Phosphate + GDP  (cytosol)
   Genes: Pseudomonas_E_sp._S8_bc07__testmultiplegenomes.RAST.CDS.3874

43. guanosine 3 5 bisdiphosphate 3 diphosphohydrolase, EC 3.1.7.2
   H2O + Guanosine 3',5'-bis(diphosphate) => Diphosphate + GDP  (cytosol)
   Genes: Pseudomonas_E_sp._S8_bc07__testmultiplegenomes.RAST.CDS.4704

44. GTP diphosphohydrolase diphosphate forming, EC 3.6.1.19, 3.6.1.8
   H2O + GTP => 2 H+ + Diphosphate + GMP  (cytosol)
   Genes: Pseudomonas_E_sp._S8_bc07__testmultiplegenomes.RAST.CDS.6396

45. ATP GTP 3 diphosphotransferase, EC 2.7.6.5
   ATP + GTP => 2 H+ + AMP + Guanosine 3'-diphosphate 5'-triphosphate  (cytosol)
   Genes: Pseudomonas_E_sp._S8_bc07__testmultiplegenomes.RAST.CDS.6395 or Pseudomonas_E_sp._S8_bc07__testmultiplegenomes.RAST.CDS.4704

46. GTP pyruvate 2 O phosphotransferase, EC 2.7.1.40
   Pyruvate + GTP => H+ + Phosphoenolpyruvate + GDP  (cytosol)
   Genes: Pseudomonas_E_sp._S8_bc07__testmultiplegenomes.RAST.CDS.2640 or Pseudomonas_E_sp._S8_bc07__testmultiplegenomes.RAST.CDS.5998

47. dATP pyruvate 2 O phosphotransferase, EC 2.7.1.40
   Pyruvate + DATP <=> H+ + Phosphoenolpyruvate + DADP  (cytosol)
   Genes: Pseudomonas_E_sp._S8_bc07__testmultiplegenomes.RAST.CDS.2640 or Pseudomonas_E_sp._S8_bc07__testmultiplegenomes.RAST.CDS.5998

48. ATP dADP phosphotransferase, EC 2.7.4.6
   ATP + DADP <=> ADP + DATP  (cytosol)
   Genes: Pseudomonas_E_sp._S8_bc07__testmultiplegenomes.RAST.CDS.5828

49. ATP dAMP phosphotransferase, EC 2.7.4.11, 2.7.4.3
   ATP + H+ + DAMP <=> ADP + DADP  (cytosol)
   Genes: Pseudomonas_E_sp._S8_bc07__testmultiplegenomes.RAST.CDS.3253

50. dGTP pyruvate 2 O phosphotransferase, EC 2.7.1.40
   Pyruvate + DGTP <=> H+ + Phosphoenolpyruvate + DGDP  (cytosol)
   Genes: Pseudomonas_E_sp._S8_bc07__testmultiplegenomes.RAST.CDS.5998 or Pseudomonas_E_sp._S8_bc07__testmultiplegenomes.RAST.CDS.2640

51. ATP dGDP phosphotransferase, EC 2.7.4.6
   ATP + DGDP <=> ADP + DGTP  (cytosol)
   Genes: Pseudomonas_E_sp._S8_bc07__testmultiplegenomes.RAST.CDS.5828

52. 2 Deoxyguanosine 5 triphosphate diphosphohydrolase, EC 3.6.1.-, 3.6.1.19
   H2O + DGTP => 2 H+ + Diphosphate + DGMP  (cytosol)
   Genes: Pseudomonas_E_sp._S8_bc07__testmultiplegenomes.RAST.CDS.6396

53. 2 Deoxyguanosine 5 monophosphate phosphohydrolase, EC 3.1.3.5
   H2O + DGMP => Phosphate + Deoxyguanosine  (cytosol)
   Genes: (Pseudomonas_E_sp._S8_bc07__testmultiplegenomes.RAST.CDS.4809 or Pseudomonas_E_sp._S8_bc07__testmultiplegenomes.RAST.CDS.3181 or Pseudomonas_E_sp._S8_bc07__testmultiplegenomes.RAST.CDS.1741) or Pseudomonas_E_sp._S8_bc07__testmultiplegenomes.RAST.CDS.3181 or Pseudomonas_E_sp._S8_bc07__testmultiplegenomes.RAST.CDS.6670

54. ATP dGMP phosphotransferase, EC 2.7.4.12, 2.7.4.8
   ATP + H+ + DGMP <=> ADP + DGDP  (cytosol)
   Genes: Pseudomonas_E_sp._S8_bc07__testmultiplegenomes.RAST.CDS.4706

55. ATP sulfate adenylyltransferase, EC 2.7.7.4
   ATP + Sulfate <=> Diphosphate + Adenosine 5'-phosphosulfate  (cytosol)
   Genes: Pseudomonas_E_sp._S8_bc07__testmultiplegenomes.RAST.CDS.3479 or (Pseudomonas_E_sp._S8_bc07__testmultiplegenomes.RAST.CDS.3478 or Pseudomonas_E_sp._S8_bc07__testmultiplegenomes.RAST.CDS.3477)

56. ATP adenylylsulfate 3 phosphotransferase, EC 2.7.1.25
   ATP + Adenosine 5'-phosphosulfate => H+ + ADP + 3'-Phosphoadenylyl sulfate  (cytosol)
   Genes: Pseudomonas_E_sp._S8_bc07__testmultiplegenomes.RAST.CDS.3477 or Pseudomonas_E_sp._S8_bc07__testmultiplegenomes.RAST.CDS.3912 or Pseudomonas_E_sp._S8_bc07__testmultiplegenomes.RAST.CDS.3478

57. ATP IDP phosphotransferase, EC 2.7.4.6
   ATP + IDP <=> ADP + ITP  (cytosol)
   Genes: Pseudomonas_E_sp._S8_bc07__testmultiplegenomes.RAST.CDS.5828

58. Inosine 5 triphosphate pyrophosphohydrolase, EC 3.6.1.-, 3.6.1.19, 3.6.1.8
   H2O + ITP => 2 H+ + Diphosphate + IMP  (cytosol)
   Genes: Pseudomonas_E_sp._S8_bc07__testmultiplegenomes.RAST.CDS.5111

59. ADP ribose ribophosphohydrolase, EC 3.6.1.-, 3.6.1.13, 3.6.1.21
   H2O + ADPribose => 2 H+ + AMP + Alpha-D-Ribose 5-phosphate  (cytosol)
   Genes: Pseudomonas_E_sp._S8_bc07__testmultiplegenomes.RAST.CDS.3897

60. 2 Deoxyadenosine 5 monophosphate phosphohydrolase, EC 3.1.3.5
   H2O + DAMP => Phosphate + Deoxyadenosine  (cytosol)
   Genes: Pseudomonas_E_sp._S8_bc07__testmultiplegenomes.RAST.CDS.6670 or Pseudomonas_E_sp._S8_bc07__testmultiplegenomes.RAST.CDS.3181 or (Pseudomonas_E_sp._S8_bc07__testmultiplegenomes.RAST.CDS.3181 or Pseudomonas_E_sp._S8_bc07__testmultiplegenomes.RAST.CDS.1741 or Pseudomonas_E_sp._S8_bc07__testmultiplegenomes.RAST.CDS.4809)

61. Deoxyadenosine aminohydrolase, EC 3.5.4.4
   H2O + H+ + Deoxyadenosine => Ammonium + Deoxyinosine  (cytosol)
   Genes: Pseudomonas_E_sp._S8_bc07__testmultiplegenomes.RAST.CDS.3690

62. Allantoate amidinohydrolase, EC 3.5.3.4
   H2O + Allantoate <=> Urea + (-)-Ureidoglycolate  (cytosol)
   Genes: Pseudomonas_E_sp._S8_bc07__testmultiplegenomes.RAST.CDS.2492

63. S ureidoglycolate urea lyase glyoxylate forming, EC 4.3.2.3
   (-)-Ureidoglycolate <=> Glyoxylate + Urea  (cytosol)
   Genes: Pseudomonas_E_sp._S8_bc07__testmultiplegenomes.RAST.CDS.2493

64. Urea amidohydrolase, EC 3.5.1.5
   H2O + 2 H+ + Urea => CO2 + 2 Ammonium  (cytosol)
   Genes: (Pseudomonas_E_sp._S8_bc07__testmultiplegenomes.RAST.CDS.3814 and Pseudomonas_E_sp._S8_bc07__testmultiplegenomes.RAST.CDS.3813 and Pseudomonas_E_sp._S8_bc07__testmultiplegenomes.RAST.CDS.3787 and Pseudomonas_E_sp._S8_bc07__testmultiplegenomes.RAST.CDS.3815) or (Pseudomonas_E_sp._S8_bc07__testmultiplegenomes.RAST.CDS.3789 and Pseudomonas_E_sp._S8_bc07__testmultiplegenomes.RAST.CDS.3792 and Pseudomonas_E_sp._S8_bc07__testmultiplegenomes.RAST.CDS.3793)

65. XTP pyrophosphohydrolase, EC 3.6.1.-, 3.6.1.19, 3.6.1.66
   H2O + XTP => 2 H+ + Diphosphate + Xanthosine 5'-phosphate  (cytosol)
   Genes: Pseudomonas_E_sp._S8_bc07__testmultiplegenomes.RAST.CDS.5111

66. ATP dIDP phosphotransferase, EC 2.7.4.6
   ATP + DIDP; 2'-deoxyinosine-5'-diphosphate(3-) <=> ADP + DITP(4-)  (cytosol)
   Genes: Pseudomonas_E_sp._S8_bc07__testmultiplegenomes.RAST.CDS.5828

67. 2 Deoxyinosine 5 triphosphate pyrophosphohydrolase, EC 3.6.1.-, 3.6.1.19
   H2O + DITP(4-) => 2 H+ + Diphosphate + DIMP C10H12N4O7P  (cytosol)
   Genes: Pseudomonas_E_sp._S8_bc07__testmultiplegenomes.RAST.CDS.5111

68. 5 hydroxyisourate amidohydrolase, EC 3.5.2.17
   H2O + 5-Hydroxyisourate => H+ + 5hxudidzcba  (cytosol)
   Genes: Pseudomonas_E_sp._S8_bc07__testmultiplegenomes.RAST.CDS.2489 or Pseudomonas_E_sp._S8_bc07__testmultiplegenomes.RAST.CDS.4240

69. R06605
   5hxudidzcba => CO2 + alltn_R  (cytosol)
   Genes: unknown gene

70. RXN 6201x, EC 4.1.1.97
   H+ + 5hxudidzcba => CO2 + (S)-(+)-allantoin  (cytosol)
   Genes: Pseudomonas_E_sp._S8_bc07__testmultiplegenomes.RAST.CDS.2491

71. 2 Deoxyadenosine 5 diphosphate oxidized thioredoxin 2 oxidoreductase, EC 1.17.4.1
   ADP + Reduced thioredoxin => H2O + DADP + Oxidized thioredoxin  (cytosol)
   Genes: (Pseudomonas_E_sp._S8_bc07__testmultiplegenomes.RAST.CDS.6190 or Pseudomonas_E_sp._S8_bc07__testmultiplegenomes.RAST.CDS.6189) or Pseudomonas_E_sp._S8_bc07__testmultiplegenomes.RAST.CDS.6366

72. 2 Deoxyguanosine 5 diphosphate oxidized thioredoxin 2 oxidoreductase, EC 1.17.4.1
   GDP + Reduced thioredoxin => H2O + DGDP + Oxidized thioredoxin  (cytosol)
   Genes: (Pseudomonas_E_sp._S8_bc07__testmultiplegenomes.RAST.CDS.6561 or Pseudomonas_E_sp._S8_bc07__testmultiplegenomes.RAST.CDS.4820 or Pseudomonas_E_sp._S8_bc07__testmultiplegenomes.RAST.CDS.6385 or Pseudomonas_E_sp._S8_bc07__testmultiplegenomes.RAST.CDS.6746) or (Pseudomonas_E_sp._S8_bc07__testmultiplegenomes.RAST.CDS.6189 or Pseudomonas_E_sp._S8_bc07__testmultiplegenomes.RAST.CDS.6190) or Pseudomonas_E_sp._S8_bc07__testmultiplegenomes.RAST.CDS.6366

Subsystem: Purine metabolism